# Microbial metabolism in diverse environments - Microcella alkaliphila (part 2 of 2)
KEGG pathway malk01120
Organism: Microcella alkaliphila (Prokaryotes > Bacteria > Actinomycetota > Microcella)
Derived from the reference map by orthology, which does not show that the pathway is active here.

## Further reactions
L-Glutamate <=> L-Glutamine. 2 L-Glutamate + NADP+ <=> L-Glutamine + 2-Oxoglutarate + NADPH + H+ (R00114, EC 1.4.1.13). Catalysed by glutamate synthase (NADPH) large chain: gltB; glutamate synthase (NADPH) small chain: gltD.
2-Oxoglutarate <=> Succinyl-CoA. 2-Oxoglutarate + CoA + NAD+ <=> Succinyl-CoA + CO2 + NADH + H+ (R08549, EC 1.2.1.105). Catalysed by dihydrolipoyl dehydrogenase: MalAC0309_1323; multifunctional 2-oxoglutarate metabolism enzyme: kgd (MalAC0309_2119).
4-Aminobutanoate <=> Succinate semialdehyde. 4-Aminobutanoate + 2-Oxoglutarate <=> Succinate semialdehyde + L-Glutamate (R01648, EC 2.6.1.19). Catalysed by 4-aminobutyrate aminotransferase / (S)-3-amino-2-methylpropionate transaminase / 5-aminovalerate transaminase: gabT.
L-Glutamate <=> L-Glutamyl-tRNA(Glu). tRNA(Glu) + L-Glutamate + ATP <=> L-Glutamyl-tRNA(Glu) + Diphosphate + AMP (R05578, EC 6.1.1.17). Catalysed by glutamyl-tRNA synthetase: MalAC0309_0923.
L-Glutamyl-tRNA(Glu) <=> (S)-4-Amino-5-oxopentanoate. L-Glutamyl-tRNA(Glu) + NADPH + H+ <=> (S)-4-Amino-5-oxopentanoate + tRNA(Glu) + NADP+ (R04109, EC 1.2.1.70). Catalysed by glutamyl-tRNA reductase: hemA (MalAC0309_0264).
(S)-4-Amino-5-oxopentanoate <=> 5-Aminolevulinate. 5-Aminolevulinate <=> (S)-4-Amino-5-oxopentanoate (R02272, EC 5.4.3.8). Catalysed by glutamate-1-semialdehyde 2,1-aminomutase: MalAC0309_0271.
5-Aminolevulinate <=> Porphobilinogen. 2 5-Aminolevulinate <=> Porphobilinogen + 2 H2O (R00036, EC 4.2.1.24). Catalysed by porphobilinogen synthase: hemB (MalAC0309_0270).
Porphobilinogen <=> Hydroxymethylbilane. 4 Porphobilinogen + H2O <=> Hydroxymethylbilane + 4 Ammonia (R00084, EC 2.5.1.61). Catalysed by hydroxymethylbilane synthase: MalAC0309_0269.
Hydroxymethylbilane <=> Uroporphyrinogen III. Hydroxymethylbilane <=> Uroporphyrinogen III + H2O (R03165, EC 4.2.1.75). Catalysed by uroporphyrinogen-III synthase: MalAC0309_0282.
Isocitrate <=> Glyoxylate. Isocitrate <=> Succinate + Glyoxylate (R00479, EC 4.1.3.1). Catalysed by isocitrate/methylisocitrate lyase: MalAC0309_0296.
3-Phospho-D-glycerate <=> 3-Phosphonooxypyruvate. 3-Phospho-D-glycerate + NAD+ <=> 3-Phosphonooxypyruvate + NADH + H+ (R01513, EC 1.1.1.95). Catalysed by D-3-phosphoglycerate dehydrogenase / 2-oxoglutarate reductase: MalAC0309_2198.
D-Fructose 6-phosphate <=> D-Fructose 1,6-bisphosphate. Diphosphate + D-Fructose 6-phosphate <=> Orthophosphate + D-Fructose 1,6-bisphosphate (R00764, EC 2.7.1.90). Catalysed by ATP-dependent phosphofructokinase / diphosphate-dependent phosphofructokinase: pfkA.
D-Ribose 5-phosphate <=> 5-Phospho-alpha-D-ribose 1-diphosphate. ATP + D-Ribose 5-phosphate <=> AMP + 5-Phospho-alpha-D-ribose 1-diphosphate (R01049, EC 2.7.6.1). Catalysed by ribose-phosphate pyrophosphokinase: prs (MalAC0309_0825).
L-Serine <=> O-Acetyl-L-serine. L-Serine + Acetyl-CoA <=> O-Acetyl-L-serine + CoA (R00586, EC 2.3.1.30). Catalysed by serine O-acetyltransferase: cysE (MalAC0309_0013).
Hydrogen sulfide + O-Acetyl-L-serine <=> Acetate + L-Cysteine. O-Acetyl-L-serine + Hydrogen sulfide <=> L-Cysteine + Acetate (R00897, EC 2.5.1.47). Catalysed by cysteine synthase: MalAC0309_0014.
L-Serine <=> 5,10-Methylenetetrahydromethanopterin. L-Serine + 5,6,7,8-Tetrahydromethanopterin <=> 5,10-Methylenetetrahydromethanopterin + Glycine + H2O (R09099, EC 2.1.2.1). Catalysed by glycine hydroxymethyltransferase: glyA.
2-Phospho-D-glycerate <=> 3-Phospho-D-glycerate (R01518, EC 5.4.2.11). Catalysed by 2,3-bisphosphoglycerate-dependent phosphoglycerate mutase: gpm (MalAC0309_2406).
alpha-D-Glucose 6-phosphate <=> beta-D-Fructose 6-phosphate (R02740, EC 5.3.1.9). Catalysed by glucose-6-phosphate isomerase: pgiA.
2,3-Dihydroxytoluene <=> 2-Hydroxy-6-keto-2,4-heptadienoate. 2,3-Dihydroxytoluene + Oxygen <=> 2-Hydroxy-6-keto-2,4-heptadienoate (R04089, EC 1.13.11.2). Catalysed by catechol 2,3-dioxygenase: MalAC0309_0033.
Formaldehyde <=> Formate. Formaldehyde + NAD+ + H2O <=> Formate + NADH + H+ (R00604, EC 1.2.1.46). Catalysed by glutathione-independent formaldehyde dehydrogenase: fdhA (MalAC0309_0109).
D-Gluconic acid <=> 6-Phospho-D-gluconate. ATP + D-Gluconic acid <=> ADP + 6-Phospho-D-gluconate (R01737, EC 2.7.1.12). Catalysed by gluconokinase: MalAC0309_0831.
2-Dehydro-3-deoxy-D-gluconate <=> (4S)-4,6-Dihydroxy-2,5-dioxohexanoate. 2-Dehydro-3-deoxy-D-gluconate + NAD+ <=> (4S)-4,6-Dihydroxy-2,5-dioxohexanoate + NADH + H+ (R01542, EC 1.1.1.127). Catalysed by 2-dehydro-3-deoxy-D-gluconate 5-dehydrogenase: kduD1 (MalAC0309_2469).
L-Aspartate 4-semialdehyde <=> (2S,4S)-4-Hydroxy-2,3,4,5-tetrahydrodipicolinate. L-Aspartate 4-semialdehyde + Pyruvate <=> (2S,4S)-4-Hydroxy-2,3,4,5-tetrahydrodipicolinate + H2O (R10147, EC 4.3.3.7). Catalysed by 4-hydroxy-tetrahydrodipicolinate synthase: MalAC0309_1106.
3-Oxopimeloyl-CoA <=> Glutaryl-CoA. 3-Oxopimeloyl-CoA + CoA <=> Glutaryl-CoA + Acetyl-CoA (R05586, EC 2.3.1.16). Catalysed by acetyl-CoA acyltransferase: fadA.
Ammonia <=> L-Glutamine. ATP + L-Glutamate + Ammonia <=> ADP + Orthophosphate + L-Glutamine (R00253, EC 6.3.1.2). Catalysed by glutamine synthetase: MalAC0309_1575, MalAC0309_1577, MalAC0309_2149.
Acrylic acid <=> Acrylamide. Acrylic acid + Ammonia <=> Acrylamide + H2O (R05551, EC 3.5.1.4). Catalysed by amidase: MalAC0309_0682, MalAC0309_1880, MalAC0309_2052.
O-Succinyl-L-homoserine + Hydrogen sulfide <=> L-Homocysteine + Succinate (R01288, EC 2.5.1.48). Catalysed by cystathionine gamma-synthase: MalAC0309_2535.
Thiosulfate <=> Sulfite. Thiosulfate + Cyanide ion <=> Sulfite + Thiocyanate (R01931, EC 2.8.1.1). Catalysed by thiosulfate/3-mercaptopyruvate sulfurtransferase: MalAC0309_0394; thiosulfate sulfurtransferase: MalAC0309_1055.
2-Dehydro-3-deoxy-L-galactonate <=> (4S)-4,6-Dihydroxy-2,5-dioxohexanoate. 2-Dehydro-3-deoxy-L-galactonate + NAD+ <=> (4S)-4,6-Dihydroxy-2,5-dioxohexanoate + NADH + H+ (R11035, EC 1.1.1.389). Catalysed by 2-dehydro-3-deoxy-L-galactonate 5-dehydrogenase: MalAC0309_2470.
D-Glucose 1-phosphate <=> UDP-glucose. UTP + D-Glucose 1-phosphate <=> Diphosphate + UDP-glucose (R00289, EC 2.7.7.9). Catalysed by UTP--glucose-1-phosphate uridylyltransferase: MalAC0309_0699.
UDP-glucose <=> UDP-glucuronate. UDP-glucose + H2O + 2 NAD+ <=> UDP-glucuronate + 2 NADH + 2 H+ (R00286, EC 1.1.1.22). Catalysed by UDPglucose 6-dehydrogenase: MalAC0309_2313.
O-Phospho-L-serine <=> L-Serine. O-Phospho-L-serine + H2O <=> L-Serine + Orthophosphate (R00582, EC 3.1.3.3). Catalysed by phosphoserine phosphatase: serB (MalAC0309_1494).
D-Fructose 1-phosphate <=> Glycerone phosphate. D-Fructose 1-phosphate <=> Glycerone phosphate + D-Glyceraldehyde (R02568, EC 4.1.2.13). Catalysed by fructose-bisphosphate aldolase, class II: MalAC0309_0357, fba.
D-Glucose 1-phosphate <=> alpha-D-Glucose. D-Glucose 1-phosphate + H2O <=> alpha-D-Glucose + Orthophosphate (R00947, EC 3.1.3.10). Catalysed by glucose-1-phosphatase: MalAC0309_1855.
alpha-D-Glucose <=> beta-D-Glucose (R01602, EC 5.1.3.3). Catalysed by aldose 1-epimerase: MalAC0309_2441.
beta-D-Glucose <=> beta-D-Glucose 6-phosphate. ATP + beta-D-Glucose <=> ADP + beta-D-Glucose 6-phosphate (R01600, EC 2.7.1.2). Catalysed by glucokinase: MalAC0309_1717; glucokinase: MalAC0309_1279.
beta-D-Glucose <=> beta-D-Glucose 6-phosphate. Polyphosphate + beta-D-Glucose <=> Polyphosphate + beta-D-Glucose 6-phosphate (R02187, EC 2.7.1.63). Catalysed by polyphosphate glucokinase: glk (MalAC0309_1582).
alpha-D-Glucose <=> alpha-D-Glucose 6-phosphate. ATP + alpha-D-Glucose <=> ADP + alpha-D-Glucose 6-phosphate (R01786, EC 2.7.1.2). Catalysed by glucokinase: MalAC0309_1717; glucokinase: MalAC0309_1279.
alpha-D-Glucose <=> alpha-D-Glucose 6-phosphate. Polyphosphate + alpha-D-Glucose <=> Polyphosphate + alpha-D-Glucose 6-phosphate (R02189, EC 2.7.1.63). Catalysed by polyphosphate glucokinase: glk.
D-Glucose 1-phosphate <=> alpha-D-Glucose 6-phosphate (R00959, EC 5.4.2.2). Catalysed by phosphoglucomutase: pgm (MalAC0309_0407).
Cholesterol <=> Cholest-4-en-3-one. Cholesterol + Oxygen <=> Cholest-4-en-3-one + Hydrogen peroxide (R01459, EC 1.1.3.6). Catalysed by cholesterol oxidase: MalAC0309_0252.
Pyridoxamine <=> Pyridoxal. Pyridoxamine + H2O + Oxygen <=> Pyridoxal + Ammonia + Hydrogen peroxide (R01710, EC 1.4.3.5). Catalysed by pyridoxamine 5'-phosphate oxidase: pdxH (MalAC0309_1052), MalAC0309_2078.
Pyridoxine <=> Pyridoxal. Pyridoxine + Oxygen <=> Pyridoxal + Hydrogen peroxide (R01711, EC 1.4.3.5). Catalysed by pyridoxamine 5'-phosphate oxidase: pdxH, MalAC0309_2078.
L-Homoserine <=> O-Phospho-L-homoserine. ATP + L-Homoserine <=> ADP + O-Phospho-L-homoserine (R01771, EC 2.7.1.39). Catalysed by homoserine kinase: thrB (MalAC0309_1859).
O-Phospho-L-homoserine <=> L-Threonine. O-Phospho-L-homoserine + H2O <=> L-Threonine + Orthophosphate (R01466, EC 4.2.3.1). Catalysed by threonine synthase: MalAC0309_1860.
L-Threonine <=> Glycine. L-Threonine <=> Glycine + Acetaldehyde (R00751, EC 4.1.2.48). Catalysed by threonine aldolase: MalAC0309_0088.
L-Homoserine <=> L-Aspartate 4-semialdehyde. L-Homoserine + NAD+ <=> L-Aspartate 4-semialdehyde + NADH + H+ (R01773, EC 1.1.1.3). Catalysed by homoserine dehydrogenase: MalAC0309_1861.
L-Homoserine <=> L-Aspartate 4-semialdehyde. L-Homoserine + NADP+ <=> L-Aspartate 4-semialdehyde + NADPH + H+ (R01775, EC 1.1.1.3). Catalysed by homoserine dehydrogenase: MalAC0309_1861.
L-Homoserine <=> O-Succinyl-L-homoserine. Succinyl-CoA + L-Homoserine <=> CoA + O-Succinyl-L-homoserine (R01777, EC 2.3.1.46). Catalysed by homoserine O-acetyltransferase/O-succinyltransferase: metX (MalAC0309_1890).
L-Rhamnose <=> L-Rhamnulose (R02437, EC 5.3.1.14). Catalysed by L-rhamnose isomerase / sugar isomerase: MalAC0309_0350.
L-Rhamnulose <=> L-Rhamnulose 1-phosphate. ATP + L-Rhamnulose <=> ADP + L-Rhamnulose 1-phosphate (R03014, EC 2.7.1.5). Catalysed by rhamnulokinase: MalAC0309_0353.
(S)-Lactate <=> Pyruvate. (S)-Lactate + NAD+ <=> Pyruvate + NADH + H+ (R00703, EC 1.1.1.27). Catalysed by L-lactate dehydrogenase: MalAC0309_1263.
2-Dehydro-3-deoxy-L-rhamnonate <=> 2,4-Diketo-3-deoxy-L-fuconate. 2-Dehydro-3-deoxy-L-rhamnonate + NAD+ <=> 2,4-Diketo-3-deoxy-L-fuconate + NADH + H+ (R11339, EC 1.1.1.401). Catalysed by 2-dehydro-3-deoxy-L-rhamnonate dehydrogenase (NAD+): MalAC0309_0327.
N-Succinyl-LL-2,6-diaminoheptanedioate <=> LL-2,6-Diaminoheptanedioate. N-Succinyl-LL-2,6-diaminoheptanedioate + H2O <=> Succinate + LL-2,6-Diaminoheptanedioate (R02734, EC 3.5.1.18). Catalysed by succinyl-diaminopimelate desuccinylase: dapE (MalAC0309_2187).
LL-2,6-Diaminoheptanedioate <=> meso-2,6-Diaminoheptanedioate (R02735, EC 5.1.1.7). Catalysed by diaminopimelate epimerase: dapF (MalAC0309_1117).
meso-2,6-Diaminoheptanedioate <=> L-Lysine. meso-2,6-Diaminoheptanedioate <=> L-Lysine + CO2 (R00451, EC 4.1.1.20). Catalysed by diaminopimelate decarboxylase: lysA (MalAC0309_1862).
D-Fructose <=> D-Fructose 1-phosphate. Protein N(pi)-phospho-L-histidine + D-Fructose <=> Protein histidine + D-Fructose 1-phosphate (R03232, EC 2.7.1.202). Catalysed by fructose PTS system EIIBC or EIIC component: fruA (MalAC0309_2432).
D-Allose 6-phosphate <=> D-Allulose 6-phosphate (R09030, EC 5.3.1.6). Catalysed by ribose 5-phosphate isomerase B: rpiB.
7-Methyl-3-oxo-6-octenoyl-CoA <=> 5-Methylhex-4-enoyl-CoA + Acetyl-CoA. 7-Methyl-3-oxo-6-octenoyl-CoA + CoA <=> 5-Methylhex-4-enoyl-CoA + Acetyl-CoA (R08091, EC 2.3.1.16). Catalysed by acetyl-CoA acyltransferase: fadA.
5-Methyl-3-oxo-4-hexenoyl-CoA <=> 3-Methylcrotonyl-CoA. 5-Methyl-3-oxo-4-hexenoyl-CoA + CoA <=> 3-Methylcrotonyl-CoA + Acetyl-CoA (R08095, EC 2.3.1.16). Catalysed by acetyl-CoA acyltransferase: fadA.
O-Phospho-L-serine <=> 3-Phosphonooxypyruvate. O-Phospho-L-serine + 2-Oxoglutarate <=> 3-Phosphonooxypyruvate + L-Glutamate (R04173, EC 2.6.1.52). Catalysed by phosphoserine aminotransferase: serC (MalAC0309_0638).
2,3,4,5-Tetrahydrodipicolinate <=> (2S,4S)-4-Hydroxy-2,3,4,5-tetrahydrodipicolinate. 2,3,4,5-Tetrahydrodipicolinate + NAD+ + H2O <=> (2S,4S)-4-Hydroxy-2,3,4,5-tetrahydrodipicolinate + NADH + H+ (R04198, EC 1.17.1.8). Catalysed by 4-hydroxy-tetrahydrodipicolinate reductase: dapB (MalAC0309_1098).
2,3,4,5-Tetrahydrodipicolinate <=> (2S,4S)-4-Hydroxy-2,3,4,5-tetrahydrodipicolinate. 2,3,4,5-Tetrahydrodipicolinate + NADP+ + H2O <=> (2S,4S)-4-Hydroxy-2,3,4,5-tetrahydrodipicolinate + NADPH + H+ (R04199, EC 1.17.1.8). Catalysed by 4-hydroxy-tetrahydrodipicolinate reductase: dapB.
2,3,4,5-Tetrahydrodipicolinate <=> N-Succinyl-2-L-amino-6-oxoheptanedioate. Succinyl-CoA + 2,3,4,5-Tetrahydrodipicolinate + H2O <=> CoA + N-Succinyl-2-L-amino-6-oxoheptanedioate (R04365, EC 2.3.1.117). Catalysed by 2,3,4,5-tetrahydropyridine-2,6-dicarboxylate N-succinyltransferase: MalAC0309_2188.
N-Succinyl-LL-2,6-diaminoheptanedioate <=> N-Succinyl-2-L-amino-6-oxoheptanedioate. N-Succinyl-LL-2,6-diaminoheptanedioate + 2-Oxoglutarate <=> N-Succinyl-2-L-amino-6-oxoheptanedioate + L-Glutamate (R04475, EC 2.6.1.17). Catalysed by acetylornithine/N-succinyldiaminopimelate aminotransferase: argD (MalAC0309_1145); N-succinyldiaminopimelate aminotransferase: MalAC0309_1018.
3-Sulfocatechol <=> 2-Hydroxymuconate. 3-Sulfocatechol + Oxygen + H2O <=> 2-Hydroxymuconate + Sulfite (R07795, EC 1.13.11.2). Catalysed by catechol 2,3-dioxygenase: MalAC0309_0033.
Chloroacetaldehyde <=> Chloroacetic acid. Chloroacetaldehyde + NAD+ + H2O <=> Chloroacetic acid + NADH + H+ (R05286, EC 1.2.1.3). Catalysed by aldehyde dehydrogenase (NAD+): MalAC0309_1714.
trans-3-Chloroallyl aldehyde <=> trans-3-Chloroacrylic acid. trans-3-Chloroallyl aldehyde + H2O <=> trans-3-Chloroacrylic acid + 2 H+ (R05237, EC 1.2.1.3). Catalysed by aldehyde dehydrogenase (NAD+): MalAC0309_1714.
cis-3-Chloroallyl aldehyde <=> cis-3-Chloroacrylic acid. cis-3-Chloroallyl aldehyde + H2O <=> cis-3-Chloroacrylic acid + 2 H+ (R05238, EC 1.2.1.3). Catalysed by aldehyde dehydrogenase (NAD+): MalAC0309_1714.
3-Vinylcatechol <=> 2-Hydroxy-6-oxoocta-2,4,7-trienoate. 3-Vinylcatechol + Oxygen <=> 2-Hydroxy-6-oxoocta-2,4,7-trienoate (R05404, EC 1.13.11.2). Catalysed by catechol 2,3-dioxygenase: MalAC0309_0033.
Benzoylacetyl-CoA <=> Benzoyl-CoA. Benzoylacetyl-CoA + CoA <=> Benzoyl-CoA + Acetyl-CoA (R05506, EC 2.3.1.16). Catalysed by acetyl-CoA acyltransferase: fadA.
Phenylpropanoate <=> cis-3-(Carboxy-ethyl)-3,5-cyclo-hexadiene-1,2-diol. Phenylpropanoate + Oxygen + NADH + H+ <=> cis-3-(Carboxy-ethyl)-3,5-cyclo-hexadiene-1,2-diol + NAD+ (R06782, EC 1.14.12.19). Catalysed by 3-phenylpropionate/trans-cinnamate dioxygenase ferredoxin component: MalAC0309_1485.
4-Chlorocatechol <=> 5-Chloro-2-hydroxymuconic semialdehyde. 4-Chlorocatechol + Oxygen <=> 5-Chloro-2-hydroxymuconic semialdehyde (R05406, EC 1.13.11.2). Catalysed by catechol 2,3-dioxygenase: MalAC0309_0033.
2-Phenylacetamide <=> Phenylacetic acid. 2-Phenylacetamide + H2O <=> Phenylacetic acid + Ammonia (R02540, EC 3.5.1.4). Catalysed by amidase: MalAC0309_0682, MalAC0309_1880, MalAC0309_2052.
Benzamide <=> Benzoate. Benzamide + H2O <=> Benzoate + Ammonia (R05590, EC 3.5.1.4). Catalysed by amidase: MalAC0309_0682, MalAC0309_1880, MalAC0309_2052.
Trinitrotoluene <=> 4-Hydroxylamino-2,6-dinitrotoluene. Trinitrotoluene + 2 NADPH + 2 H+ <=> 4-Hydroxylamino-2,6-dinitrotoluene + 2 NADP+ + H2O (R08014, EC 1.-.-.-). Catalysed by N-ethylmaleimide reductase: MalAC0309_0986.
Trinitrotoluene <=> 4-Hydroxylamino-2,6-dinitrotoluene. Trinitrotoluene + 2 NADH + 2 H+ <=> 4-Hydroxylamino-2,6-dinitrotoluene + 2 NAD+ + H2O (R08017, EC 1.-.-.-). Catalysed by N-ethylmaleimide reductase: MalAC0309_0986.
Trinitrotoluene <=> 2-Hydroxylamino-4,6-dinitrotoluene. Trinitrotoluene + 2 NADH + 2 H+ <=> 2-Hydroxylamino-4,6-dinitrotoluene + 2 NAD+ + H2O (R08042, EC 1.-.-.-). Catalysed by N-ethylmaleimide reductase: MalAC0309_0986.
L-Fucose <=> L-Fucono-1,5-lactone. L-Fucose + NAD+ <=> L-Fucono-1,5-lactone + NADH + H+ (R08926, EC 1.1.1.122). Catalysed by D-threo-aldose 1-dehydrogenase: MalAC0309_2486.
L-Fucono-1,5-lactone <=> L-Fuconate. L-Fucono-1,5-lactone + H2O <=> L-Fuconate (R10689, EC 3.1.1.120). Catalysed by L-fucono-1,5-lactonase: MalAC0309_2482.
L-Fuconate <=> 2-Dehydro-3-deoxy-L-fuconate. L-Fuconate <=> 2-Dehydro-3-deoxy-L-fuconate + H2O (R03688, EC 4.2.1.68). Catalysed by L-fuconate dehydratase: MalAC0309_2472.
Methanesulfonic acid <=> Sulfite. Methanesulfonic acid + Reduced FMN + Oxygen <=> FMN + Sulfite + H2O + Formaldehyde (R10206, EC 1.14.14.34, 1.14.14.5). Catalysed by FMN reductase: msuE (MalAC0309_2508).
3,24-Dioxocholest-4-en-26-oyl-CoA <=> 3-Oxochol-4-en-24-oyl-CoA. 3,24-Dioxocholest-4-en-26-oyl-CoA + CoA <=> 3-Oxochol-4-en-24-oyl-CoA + Propanoyl-CoA (R13467, EC 2.3.1.16). Catalysed by acetyl-CoA acyltransferase: fadA.
3,22-Dioxochol-4-en-24-oyl-CoA <=> 3-Oxopregnene-20-carboxyl-CoA. 3,22-Dioxochol-4-en-24-oyl-CoA + CoA <=> 3-Oxopregnene-20-carboxyl-CoA + Acetyl-CoA (R13471, EC 2.3.1.16). Catalysed by acetyl-CoA acyltransferase: fadA.
3-[(3aS,4S,5R,7aS)-5-Hydroxy-7a-methyl-1-oxooctahydro-1H-inden-4-yl]-3-oxopropanoyl-CoA <=> (3aS,4S,5R,7aS)-5-Hydroxy-7a-methyl-1-oxooctahydro-1H-indene-4-carboxyl-CoA + Acetyl-CoA. 3-[(3aS,4S,5R,7aS)-5-Hydroxy-7a-methyl-1-oxooctahydro-1H-inden-4-yl]-3-oxopropanoyl-CoA + CoA <=> (3aS,4S,5R,7aS)-5-Hydroxy-7a-methyl-1-oxooctahydro-1H-indene-4-carboxyl-CoA + Acetyl-CoA (R13479, EC 2.3.1.16). Catalysed by acetyl-CoA acyltransferase: fadA.
9-Carboxy-6-methyl-3,7-dioxononanoyl-CoA <=> 7-Carboxy-4-methyl-5-oxoheptanoyl-CoA. 9-Carboxy-6-methyl-3,7-dioxononanoyl-CoA + CoA <=> 7-Carboxy-4-methyl-5-oxoheptanoyl-CoA + Acetyl-CoA (R13483, EC 2.3.1.16). Catalysed by acetyl-CoA acyltransferase: fadA.

## Other genes on the map
MalAC0309_2647: RbsD or FucU transport [K02431; EC 5.1.3.29]

## Modules complete in this genome
Pentose phosphate pathway (Pentose phosphate cycle) (M00004)
Pentose phosphate pathway, oxidative phase, glucose-6P => ribulose-5P (M00006)
Pentose phosphate pathway, non-oxidative phase, fructose-6P => ribose-5P (M00007)
Phosphate acetyltransferase-acetate kinase pathway, acetyl-CoA => acetate (M00579)
Methylcitrate cycle (M00982)
